One subsystem of S91_minglc_871_04-11-2021 (andreas-wagner-uzh/community-assembly-2022), a genome-scale metabolic model of an organism or community that the file does not name: 4 reactions.
The model file names no subsystems; reactions are grouped by the subsystem or pathway that their identifiers have in BiGG, VMH, KEGG or MetaCyc, so a group may be only a fragment of its pathway.

- 3 Malonyl-CoA + Caffeoyl-CoA → 4 CoA + 3 CO2 + Eriodictyol chalcone in the cytosol. malonyl-CoA:caffeoyl-CoA malonyltransferase (cyclizing), no gene assigned.
- 3 Malonyl-CoA + Feruloyl-CoA → 4 CoA + 3 CO2 + Homoeriodictyol chalcone in the cytosol. malonyl-CoA:feruloyl-CoA malonyltransferase (cyclizing), no gene assigned.
- 3 Malonyl-CoA + 4-Coumaroyl-CoA → 4 CoA + 3 CO2 + Isosalipurpol in the cytosol. Malonyl-CoA:4-Coumaroyl-CoA malonyltransferase(cyclizing), no gene assigned.
- NADPH + H+ + Fustin → NADP + Fisetinin-3,4-diol in the cytosol. 5-deoxyleucocyanidin:NADP+ 4-oxidoreductase, no gene assigned.

Subsystem: Flavonoid biosynthesis